A KEGG organism pathway
Organism: Bacillus megaterium WSH-002 (Prokaryotes > Bacteria > Bacilli > Priestia)
The steps and any description are KEGG's general ones. This genome's genes are matched to them by orthology.

[Genes]
secDF (BMWSH_0612): Preprotein translocase subunits D and F [K12257]
secG (BMWSH_0229): preprotein translocase subunit SecG [K03075]
secY (BMWSH_5079): Preprotein translocase secY subunit [K03076]
yajC (BMWSH_0607): preprotein translocase YajC subunit [K03210]
BMWSH_0003: Resolvase, N-terminal domain protein [K03217]
spoIIIJ (BMWSH_1211): Preprotein translocase subunit YidC [K03217]
spoIIIJ1 (BMWSH_1747): Preprotein translocase subunit YidC [K03217]
secA (BMWSH_0180): Preprotein translocase, SecA subunit [K03070; EC 7.4.2.8]
ftsY (BMWSH_1009): Signal recognition particle GTPase (Docking protein) [K03110]
ffh (BMWSH_1011): Signal recognition particle-like (SRP) component [K03106; EC 3.6.5.4]
BMWSH_0184: hypothetical protein [K03116]
BMWSH_4248: Sec-independent protein translocase protein tatA/E -like protein [K03116]
BMWSH_3362: putative protein translocase subunit [K03116]
tatAY (BMWSH_4986): Twin-arginine translocation protein, TatA/E family [K03116]
tatCD (BMWSH_0185): Sec-independent protein translocase protein tatCd [K03118]
tatCY (BMWSH_4985): Sec-independent protein translocase protein tatCy [K03118]

The pathway described above: Bacterial secretion system - Bacillus megaterium WSH-002
KEGG pathway bmh03070
Class: Environmental Information Processing > Membrane transport
